Starch and sucrose metabolism in Streptomyces lydicus
Subsystem of KBase model GCF_001729485.1, a genome-scale metabolic model of Streptomyces lydicus. It holds 10 reactions and 11 genes.
The model file names no subsystems; reactions are grouped by the subsystem or pathway that their identifiers have in BiGG, VMH, KEGG or MetaCyc, so a group may be only a fragment of its pathway.

reaction | equation | compartment | EC | gene rule | PMID
rxn00022_c0: maltose glucohydrolase | H2O + Maltose => 2 D-Glucose | cytosol | 3.2.1.20 | SL103_RS08035 and SL103_RS08055 and SL103_RS25815 and SL103_RS19100 | -
rxn08127_c0: Amylomaltase (maltotetraose) | Maltose + Maltotetraose <=> D-Glucose + Maltopentaose | cytosol | 2.4.1.25, 2.4.1.8, 3.2.1.20 | SL103_RS05850 | -
rxn08128_c0: Amylomaltase (maltopentaose) | Maltose + Maltopentaose <=> D-Glucose + Maltohexaose | cytosol | 2.4.1.25, 2.4.1.8, 3.2.1.20 | SL103_RS05850 | -
rxn08126_c0: Amylomaltase (maltotriose) | Maltose + Amylotriose <=> D-Glucose + Maltotetraose | cytosol | 2.4.1.25, 2.4.1.8, 3.2.1.20 | SL103_RS05850 | -
rxn00606_c0: alpha,alpha-Trehalose-6-phosphate phosphoglucohydrolase | D-Glucose + D-glucose-6-phosphate => H2O + Trehalose 6-phosphate | cytosol | 3.2.1.122, 3.2.1.93 | - | -
rxn02004_c0: Trehalose-6-phosphate phosphohydrolase | H2O + Trehalose 6-phosphate => Phosphate + TRHL | cytosol | 3.1.3.12 | SL103_RS32280 and SL103_RS15120 | -
rxn01134_c0: Maltose alpha-D-glucosylmutase | Maltose <=> TRHL | cytosol | 5.4.99.16 | SL103_RS28745 | -
rxn00020_c0: cellobiose glucohydrolase | H2O + CELB => 2 beta-D-Glucose | cytosol | 3.2.1.21 | SL103_RS21265 and SL103_RS06925 | -
rxn01967_c0: beta-D-Glucose 1-phosphate 1,6-phosphomutase | beta-D-Glucose 1-phosphate <=> beta-D-Glucose 6-phosphate | cytosol | 5.4.2.6 | SL103_RS15125 | -
rxn00222_c0: cellobiose glucohydrolase | H2O + CELB => 2 D-Glucose | cytosol | 3.2.1.21, 3.2.1.74 | SL103_RS21265 and SL103_RS06925 | -

Genes: SL103_RS08035, SL103_RS08055, SL103_RS25815, SL103_RS19100, SL103_RS05850, SL103_RS28745, SL103_RS21265, SL103_RS06925, SL103_RS32280, SL103_RS15120, SL103_RS15125